Fatty acid elongation in an organism or community that the file does not name
Subsystem of bin62.mdl (vicru93/Community-scale-metabolic-modelling-in-AD), a genome-scale metabolic model of an organism or community that the file does not name. It holds 12 reactions and 6 genes.
The model file names no subsystems; reactions are grouped by the subsystem or pathway that their identifiers have in BiGG, VMH, KEGG or MetaCyc, so a group may be only a fragment of its pathway.

1. (S)-3-Hydroxyhexadecanoyl-CoA:NAD+ oxidoreductase, EC 1.1.1.211, 1.1.1.35
   NAD + (S)-3-Hydroxyhexadecanoyl-CoA <=> NADH + H+ + 3-Oxopalmitoyl-CoA  (cytosol)
   Genes: bin62.fa_assembly.RAST.CDS.47

2. myristoyl-CoA:acetylCoA C-myristoyltransferase, EC 2.3.1.155, 2.3.1.16
   CoA + 3-Oxopalmitoyl-CoA => Acetyl-CoA + Myristoyl-CoA  (cytosol)
   Genes: bin62.fa_assembly.RAST.CDS.1645

3. butanoyl-CoA:acetyl-CoA C-butanoyltransferase, EC 2.3.1.9, 2.3.1.16
   Acetyl-CoA + Butyryl-CoA <=> CoA + 3-Oxohexanoyl-CoA  (cytosol)
   Genes: bin62.fa_assembly.RAST.CDS.1645 or (bin62.fa_assembly.RAST.CDS.2026_mRNA and bin62.fa_assembly.RAST.CDS.1331 and bin62.fa_assembly.RAST.CDS.1331_mRNA and bin62.fa_assembly.RAST.CDS.2026 and bin62.fa_assembly.RAST.CDS.1645)

4. (S)-Hydroxyhexanoyl-CoA:NAD+ oxidoreductase, EC 1.1.1.211, 1.1.1.35
   NAD + (S)-Hydroxyhexanoyl-CoA <=> NADH + H+ + 3-Oxohexanoyl-CoA  (cytosol)
   Genes: bin62.fa_assembly.RAST.CDS.47

5. (S)-3-Hydroxytetradecanoyl-CoA:NAD+ oxidoreductase, EC 1.1.1.211, 1.1.1.35
   NAD + (S)-3-Hydroxytetradecanoyl-CoA <=> NADH + H+ + 3-Oxotetradecanoyl-CoA  (cytosol)
   Genes: bin62.fa_assembly.RAST.CDS.47

6. Lauroyl-CoA:acetyl-CoA C-acyltransferase, EC 2.3.1.16
   CoA + 3-Oxotetradecanoyl-CoA => Acetyl-CoA + Lauroyl-CoA  (cytosol)
   Genes: bin62.fa_assembly.RAST.CDS.1645

7. (S)-Hydroxydecanoyl-CoA:NAD+ oxidoreductase, EC 1.1.1.211, 1.1.1.35
   NAD + (S)-Hydroxydecanoyl-CoA <=> NADH + H+ + 3-Oxodecanoyl-CoA  (cytosol)
   Genes: bin62.fa_assembly.RAST.CDS.47

8. Octanoyl-CoA:acetyl-CoA C-acyltransferase, EC 2.3.1.16
   CoA + 3-Oxodecanoyl-CoA => Acetyl-CoA + Octanoyl-CoA  (cytosol)
   Genes: bin62.fa_assembly.RAST.CDS.1645

9. (S)-3-Hydroxydodecanoyl-CoA:NAD+ oxidoreductase, EC 1.1.1.211, 1.1.1.35
   NAD + (S)-3-Hydroxydodecanoyl-CoA <=> NADH + H+ + 3-Oxododecanoyl-CoA  (cytosol)
   Genes: bin62.fa_assembly.RAST.CDS.47

10. Decanoyl-CoA:acetyl-CoA C-acyltransferase, EC 2.3.1.16
   CoA + 3-Oxododecanoyl-CoA => Acetyl-CoA + Decanoyl-CoA  (cytosol)
   Genes: bin62.fa_assembly.RAST.CDS.1645

11. (S)-Hydroxyoctanoyl-CoA:NAD+ oxidoreductase, EC 1.1.1.211, 1.1.1.35
   NAD + (S)-Hydroxyoctanoyl-CoA <=> NADH + H+ + 3-Oxooctanoyl-CoA  (cytosol)
   Genes: bin62.fa_assembly.RAST.CDS.47

12. Hexanoyl-CoA:acetyl-CoA C-acyltransferase, EC 2.3.1.16
   CoA + 3-Oxooctanoyl-CoA => Acetyl-CoA + Hexanoyl-CoA  (cytosol)
   Genes: bin62.fa_assembly.RAST.CDS.1645

Genes: bin62.fa_assembly.RAST.CDS.47, bin62.fa_assembly.RAST.CDS.1645, bin62.fa_assembly.RAST.CDS.2026_mRNA, bin62.fa_assembly.RAST.CDS.1331, bin62.fa_assembly.RAST.CDS.1331_mRNA, bin62.fa_assembly.RAST.CDS.2026